Nucleotide Salvage Pathway in an organism or community that the file does not name
Subsystem of biomass-fuc101 (y1zh2/the-GEM-of-Kosakonia), a genome-scale metabolic model of an organism or community that the file does not name. It holds 17 reactions.
The model file names no subsystems; reactions are grouped by the subsystem or pathway that their identifiers have in BiGG, VMH, KEGG or MetaCyc, so a group may be only a fragment of its pathway.

1. Cytidylate kinase (CMP) (CYTK1), EC 2.7.4.14, 2.7.4.25
   Metabolite id: atp_cMetabolite name: ATP C10H12N5O13P3Metabolite formula: C10H12N5O13P3 + Metabolite id: cmp_cMetabolite name: CMP C9H12N3O8PMetabolite formula: C9H12N3O8P -> Metabolite id: adp_cMetabolite name: ADP C10H12N5O10P2Metabolite formula: C10H12N5O10P2 + Metabolite id: cdp_cMetabolite name: CDP C9H12N3O11P2Metabolite formula: C9H12N3O11P2  (cytosol)

2. Nucleoside-diphosphate kinase (ATP:GDP) (NDPK1), EC 2.7.4.6
   Metabolite id: atp_cMetabolite name: ATP C10H12N5O13P3Metabolite formula: C10H12N5O13P3 + Metabolite id: gdp_cMetabolite name: GDP C10H12N5O11P2Metabolite formula: C10H12N5O11P2 <-> Metabolite id: adp_cMetabolite name: ADP C10H12N5O10P2Metabolite formula: C10H12N5O10P2 + Metabolite id: gtp_cMetabolite name: GTP C10H12N5O14P3Metabolite formula: C10H12N5O14P3  (cytosol)

3. UMP kinase (UMPK), EC 2.7.4.14, 2.7.4.22, 2.7.4.4
   Metabolite id: atp_cMetabolite name: ATP C10H12N5O13P3Metabolite formula: C10H12N5O13P3 + Metabolite id: ump_cMetabolite name: UMP C9H11N2O9PMetabolite formula: C9H11N2O9P <-> Metabolite id: adp_cMetabolite name: ADP C10H12N5O10P2Metabolite formula: C10H12N5O10P2 + Metabolite id: udp_cMetabolite name: UDP C9H11N2O12P2Metabolite formula: C9H11N2O12P2  (cytosol)

4. Guanylate kinase (GMP:ATP) (GK1), EC 2.7.4.8
   Metabolite id: atp_cMetabolite name: ATP C10H12N5O13P3Metabolite formula: C10H12N5O13P3 + Metabolite id: gmp_cMetabolite name: GMP C10H12N5O8PMetabolite formula: C10H12N5O8P <-> Metabolite id: adp_cMetabolite name: ADP C10H12N5O10P2Metabolite formula: C10H12N5O10P2 + Metabolite id: gdp_cMetabolite name: GDP C10H12N5O11P2Metabolite formula: C10H12N5O11P2  (cytosol)

5. Nucleoside-diphosphate kinase (ATP:dUDP) (NDPK6), EC 2.7.4.6
   Metabolite id: atp_cMetabolite name: ATP C10H12N5O13P3Metabolite formula: C10H12N5O13P3 + Metabolite id: dudp_cMetabolite name: DUDP C9H11N2O11P2Metabolite formula: C9H11N2O11P2 <-> Metabolite id: adp_cMetabolite name: ADP C10H12N5O10P2Metabolite formula: C10H12N5O10P2 + Metabolite id: dutp_cMetabolite name: DUTP C9H11N2O14P3Metabolite formula: C9H11N2O14P3  (cytosol)

6. Nucleoside-diphosphate kinase (ATP:dTDP) (NDPK4), EC 2.7.4.6
   Metabolite id: atp_cMetabolite name: ATP C10H12N5O13P3Metabolite formula: C10H12N5O13P3 + Metabolite id: dtdp_cMetabolite name: DTDP C10H13N2O11P2Metabolite formula: C10H13N2O11P2 <-> Metabolite id: adp_cMetabolite name: ADP C10H12N5O10P2Metabolite formula: C10H12N5O10P2 + Metabolite id: dttp_cMetabolite name: DTTP C10H13N2O14P3Metabolite formula: C10H13N2O14P3  (cytosol)

7. Uridylate kinase (dUMP) (URIDK2r), EC 2.7.4.13, 2.7.4.4, 2.7.4.9
   Metabolite id: atp_cMetabolite name: ATP C10H12N5O13P3Metabolite formula: C10H12N5O13P3 + Metabolite id: dump_cMetabolite name: DUMP C9H11N2O8PMetabolite formula: C9H11N2O8P <-> Metabolite id: adp_cMetabolite name: ADP C10H12N5O10P2Metabolite formula: C10H12N5O10P2 + Metabolite id: dudp_cMetabolite name: DUDP C9H11N2O11P2Metabolite formula: C9H11N2O11P2  (cytosol)

8. DTMP kinase (DTMPK), EC 2.7.4.12, 2.7.4.13, 2.7.4.9
   Metabolite id: atp_cMetabolite name: ATP C10H12N5O13P3Metabolite formula: C10H12N5O13P3 + Metabolite id: dtmp_cMetabolite name: DTMP C10H13N2O8PMetabolite formula: C10H13N2O8P <-> Metabolite id: adp_cMetabolite name: ADP C10H12N5O10P2Metabolite formula: C10H12N5O10P2 + Metabolite id: dtdp_cMetabolite name: DTDP C10H13N2O11P2Metabolite formula: C10H13N2O11P2  (cytosol)

9. Nucleoside-diphosphate kinase (ATP:UDP) (NDPK2), EC 2.7.4.6
   Metabolite id: atp_cMetabolite name: ATP C10H12N5O13P3Metabolite formula: C10H12N5O13P3 + Metabolite id: udp_cMetabolite name: UDP C9H11N2O12P2Metabolite formula: C9H11N2O12P2 -> Metabolite id: adp_cMetabolite name: ADP C10H12N5O10P2Metabolite formula: C10H12N5O10P2 + Metabolite id: utp_cMetabolite name: UTP C9H11N2O15P3Metabolite formula: C9H11N2O15P3  (cytosol)

10. Ribonucleoside-triphosphate reductase (UTP) (flavodoxin) (RNTR4c)
   Metabolite id: fldrd_cMetabolite name: Flavodoxin (reduced) - obsoleteMetabolite formula: H3 + Metabolite id: utp_cMetabolite name: UTP C9H11N2O15P3Metabolite formula: C9H11N2O15P3 -> Metabolite id: dutp_cMetabolite name: DUTP C9H11N2O14P3Metabolite formula: C9H11N2O14P3 + Metabolite id: fldox_cMetabolite name: Flavodoxin (oxidized) - obsoleteMetabolite formula: H  (cytosol)

11. Ribonucleoside-triphosphate reductase (GTP) (flavodoxin) (RNTR2c)
   Metabolite id: fldrd_cMetabolite name: Flavodoxin (reduced) - obsoleteMetabolite formula: H3 + Metabolite id: gtp_cMetabolite name: GTP C10H12N5O14P3Metabolite formula: C10H12N5O14P3 -> Metabolite id: dgtp_cMetabolite name: DGTP C10H12N5O13P3Metabolite formula: C10H12N5O13P3 + Metabolite id: fldox_cMetabolite name: Flavodoxin (oxidized) - obsoleteMetabolite formula: H  (cytosol)

12. Ribonucleoside-triphosphate reductase (CTP) (flavodoxin) (RNTR3c)
   Metabolite id: ctp_cMetabolite name: CTP C9H12N3O14P3Metabolite formula: C9H12N3O14P3 + Metabolite id: fldrd_cMetabolite name: Flavodoxin (reduced) - obsoleteMetabolite formula: H3 -> Metabolite id: dctp_cMetabolite name: DCTP C9H12N3O13P3Metabolite formula: C9H12N3O13P3 + Metabolite id: fldox_cMetabolite name: Flavodoxin (oxidized) - obsoleteMetabolite formula: H  (cytosol)

13. Ribonucleoside-triphosphate reductase (ATP) (flavodoxin) (RNTR1c)
   Metabolite id: atp_cMetabolite name: ATP C10H12N5O13P3Metabolite formula: C10H12N5O13P3 + Metabolite id: fldrd_cMetabolite name: Flavodoxin (reduced) - obsoleteMetabolite formula: H3 -> Metabolite id: datp_cMetabolite name: DATP C10H12N5O12P3Metabolite formula: C10H12N5O12P3 + Metabolite id: fldox_cMetabolite name: Flavodoxin (oxidized) - obsoleteMetabolite formula: H  (cytosol)

14. Nicotinate-nucleotide adenylyltransferase (NNATr), EC 2.7.7.1, 2.7.7.18
   Metabolite id: atp_cMetabolite name: ATP C10H12N5O13P3Metabolite formula: C10H12N5O13P3 + Metabolite id: nicrnt_cMetabolite name: Nicotinate D-ribonucleotideMetabolite formula: C11H12NO9P <-> Metabolite id: dnad_cMetabolite name: Deamino-NAD+Metabolite formula: C21H24N6O15P2 + Metabolite id: ppi_cMetabolite name: DiphosphateMetabolite formula: HO7P2  (cytosol)

15. Adenosine kinase (ADNK1), EC 2.7.1.20, 2.7.1.74
   Metabolite id: adn_cMetabolite name: AdenosineMetabolite formula: C10H13N5O4 + Metabolite id: atp_cMetabolite name: ATP C10H12N5O13P3Metabolite formula: C10H12N5O13P3 -> Metabolite id: adp_cMetabolite name: ADP C10H12N5O10P2Metabolite formula: C10H12N5O10P2 + Metabolite id: amp_cMetabolite name: AMP C10H12N5O7PMetabolite formula: C10H12N5O7P  (cytosol)

16. Adenylate kinase (ADK1), EC 2.7.4.3
   Metabolite id: amp_cMetabolite name: AMP C10H12N5O7PMetabolite formula: C10H12N5O7P + Metabolite id: atp_cMetabolite name: ATP C10H12N5O13P3Metabolite formula: C10H12N5O13P3 -> 2 Metabolite id: adp_cMetabolite name: ADP C10H12N5O10P2Metabolite formula: C10H12N5O10P2  (cytosol)

17. Purine-nucleoside phosphorylase (Adenosine) (PUNP1), EC 2.4.2.1
   Metabolite id: adn_cMetabolite name: AdenosineMetabolite formula: C10H13N5O4 <-> Metabolite id: ade_cMetabolite name: AdenineMetabolite formula: C5H5N5 + Metabolite id: r1p_cMetabolite name: Alpha-D-Ribose 1-phosphateMetabolite formula: C5H9O8P  (cytosol)